Styrene degradation in Synechococcus sp. (strain ATCC 27144 / PCC 6301 / SAUG 1402/1)
Subsystem of Path2Models BMID000000140495, a genome-scale metabolic model of Synechococcus sp. (strain ATCC 27144 / PCC 6301 / SAUG 1402/1). It holds 2 reactions and 4 genes.
The model assigns no subsystems; reactions are grouped by the KEGG pathway of their KEGG reaction, so a group may be only a fragment of its pathway. Arrows are two-way because the pipeline did not curate directions.

- H(+) + 2 H2O + acrylonitrile ⇌ H(+) + acrylate + NH4(+) in the intracellular. Acrylonitrile aminohydrolase (EC 3.5.5.1, 3.5.5.5, 3.5.5.7), encoded by syc0701_d or MetaCyc_GCDQ_714_MONOMER. KEGG R05358.
- H2O + acrylamide ⇌ acrylate + NH4(+) in the intracellular. R05551 (EC 3.5.1.4, 3.5.1.49), encoded by MetaCyc_GCDQ_7_MONOMER or MetaCyc_GCDQ_512_MONOMER. KEGG R05551.